AGORA2 Escherichia coli 96 0109: Purine synthesis
Organism: Escherichia coli 96 0109
13 reactions and 13 genes.

1. adenylsuccinate lyase (ADSL1r), EC 4.3.2.2
   N6-(1,2-Dicarboxyethyl)-AMP ⇌ AMP + Fumarate  (cytosol)
   Genes: (BE05_RS09465 or WP_000423729.1) or (BE05_RS09465 or WP_000423729.1)

2. adenylosuccinate lyase (ADSL2r), EC 4.3.2.2
   (S)-2-[5-Amino-1-(5-phospho-D-ribosyl)imidazole-4-carboxamido]succinate ⇌ 5-Amino-1-(5-Phospho-D-ribosyl)imidazole-4-carboxamide + Fumarate  (cytosol)
   Genes: (WP_000423729.1 or BE05_RS09465) or (BE05_RS09465 or WP_000423729.1)

3. Phosphoribosylaminoimidazolecarboxamide Formyltransferase (AICART), EC 2.1.2.3
   10-Formyltetrahydrofolate + 5-Amino-1-(5-Phospho-D-ribosyl)imidazole-4-carboxamide ⇌ 5-Formamido-1-(5-phospho-D-ribosyl)imidazole-4-carboxamide + 5,6,7,8-Tetrahydrofolate  (cytosol)
   Genes: 1005414.3.4939_12.peg

4. IMP Cyclohydrolase (IMPC), EC 2.1.2.3, 3.5.4.10
   H2O + IMP ⇌ 5-Formamido-1-(5-phospho-D-ribosyl)imidazole-4-carboxamide  (cytosol)
   Genes: 1005414.3.4939_12.peg

5. Glutamine Phosphoribosyldiphosphate Amidotransferase (GLUPRT), EC 2.4.2.14
   L-glutamine + H2O + 5-Phospho-alpha-D-ribose 1-diphosphate → L-glutamate + Diphosphate + 5-Phospho-beta-D-ribosylamine  (cytosol)
   Genes: 1005414.3.3097.peg

6. phosphoribosylglycinamide synthetase (PRAGS), EC 6.3.4.13
   ATP + Glycine + 5-Phospho-beta-D-ribosylamine → ADP + N1-(5-Phospho-D-ribosyl)glycinamide + H+ + phosphate  (cytosol)
   Genes: 1005414.3.4938.peg

7. phosphoribosylglycinamide formyltransferase, irreversible (GARFTi), EC 2.1.2.2
   10-Formyltetrahydrofolate + N1-(5-Phospho-D-ribosyl)glycinamide → N2-Formyl-N1-(5-phospho-D-ribosyl)glycinamide + H+ + 5,6,7,8-Tetrahydrofolate  (cytosol)
   Genes: 1005414.3.3309_3.peg

8. Phosphoribosylformylglycinamidine Synthase (PRFGS), EC 6.3.5.3
   ATP + N2-Formyl-N1-(5-phospho-D-ribosyl)glycinamide + L-glutamine + H2O → ADP + 2-(Formamido)-N1-(5-phospho-D-ribosyl)acetamidine + L-glutamate + H+ + phosphate  (cytosol)
   Genes: 1005414.3.3375_5_6.peg or 1005414.3.3375_5_6.peg

9. phosphoribosylaminoimidazole synthase (PRAIS), EC 6.3.3.1
   ATP + 2-(Formamido)-N1-(5-phospho-D-ribosyl)acetamidine → ADP + 5-amino-1-(5-phospho-D-ribosyl)imidazole + 2 H+ + phosphate  (cytosol)
   Genes: 1005414.3.3308_8.peg

10. Phosphoribosylaminoimidazole carboxylase (AIRC4), EC 4.1.1.21
   5-amino-1-(5-phospho-D-ribosyl)imidazole + ATP + Bicarbonate → 5-amino-1-(5-phospho-D-ribosyl)imidazole-4-carboxylate + ADP + H+ + phosphate  (cytosol)
   Genes: 1005414.3.734_15.peg

11. phosphoribosylaminoimidazolesuccinocarboxamide synthase (PRASCSi), EC 6.3.2.6
   5-amino-1-(5-phospho-D-ribosyl)imidazole-4-carboxylate + L-aspartate + ATP → (S)-2-[5-Amino-1-(5-phospho-D-ribosyl)imidazole-4-carboxamido]succinate + ADP + H+ + phosphate  (cytosol)
   Genes: 1005414.3.3283_10.peg

12. GAR transformylase-T (GART), EC 2.1.2.-
   ATP + Formate + N1-(5-Phospho-D-ribosyl)glycinamide → ADP + N2-Formyl-N1-(5-phospho-D-ribosyl)glycinamide + H+ + phosphate  (cytosol)
   Genes: BE05_RS14415 or WP_000173471.1

13. Insosine Kinase (INSK), EC 2.7.1.73
   ATP + Inosine → ADP + H+ + IMP  (cytosol)
   Genes: BE05_RS03655

Genes: BE05_RS09465, WP_000423729.1, 1005414.3.4939_12.peg, 1005414.3.734_15.peg, 1005414.3.3309_3.peg, BE05_RS14415, WP_000173471.1, 1005414.3.3097.peg, BE05_RS03655, 1005414.3.4938.peg, 1005414.3.3308_8.peg, 1005414.3.3283_10.peg, 1005414.3.3375_5_6.peg